One subsystem of AGORA 1.03 Kocuria rhizophila DC2201, a genome-scale metabolic model of Kocuria rhizophila DC2201: 4 reactions and 5 genes.

- Adenine + 5-Phospho-alpha-D-ribose 1-diphosphate -> AMP + Diphosphate in the cytosol. Adenine Phosphoribosyltransferase (EC 2.4.2.7, 2.4.2.8), encoded by g.1142.peg.128.
- Guanine + 5-Phospho-alpha-D-ribose 1-diphosphate -> GMP + Diphosphate in the cytosol. Guanine Phosphoribosyltransferase (EC 2.4.2.22, 2.4.2.7, 2.4.2.8), encoded by g.1142.peg.1827 or g.1142.peg.311.
- Hypoxanthine + 5-Phospho-alpha-D-ribose 1-diphosphate -> IMP + Diphosphate in the cytosol. Hypoxanthine Phosphoribosyltransferase (Hypoxanthine) (EC 2.4.2.8), encoded by g.1142.peg.1827.
- 5-Phospho-alpha-D-ribose 1-diphosphate + uracil -> Diphosphate + UMP in the cytosol. uracil phosphoribosyltransferase (EC 2.4.2.9), encoded by (g.1142.peg.1706 or g.1142.peg.202) and g.1142.peg.202.

Subsystem: Nucleotide salvage pathway